ethanol degradation III in Brevundimonas naejangsanensis
Subsystem of Brevundimonas-naejangsanensis (paromita98/RECONSTRUCTION-OF-GENOME-SCALE-METABOLIC-MODEL), a genome-scale metabolic model of Brevundimonas naejangsanensis. It holds 26 reactions and 6 genes.

1. 2,5-dioxopentanoate:NADP+ 5-oxidoreductase (rxn00196_c0), EC 1.2.1.26
   H2O + NADP + 2,5-Dioxopentanoate <-> 2 H+ + NADPH + 2-Oxoglutarate  (cytosol)
   Genes: NZ_CP032707_1_1326563_1327969 or NZ_CP032707_1_1634255_1632834 or NZ_CP032707_1_2027115_2025856

2. Acetaldehyde:NAD+ oxidoreductase (rxn00506_c0), EC 1.2.1.5
   H2O + NAD + Acetaldehyde -> 2 H+ + NADH + Acetate  (cytosol)
   Genes: NZ_CP032707_1_1326563_1327969 or NZ_CP032707_1_1634255_1632834 or NZ_CP032707_1_2027295_2025856

3. Acetate:CoA ligase (AMP-forming) (rxn00175_c0), EC 6.2.1.1
   ATP + CoA + Acetate -> PPi + H+ + AMP + Acetyl-CoA  (cytosol)
   Genes: NZ_CP032707_1_1625124_1623208

4. ATP:acetate adenylyltransferase (rxn00226_c0), EC 6.2.1.1
   ATP + Acetate -> PPi + Acetyl adenylate  (cytosol)
   Genes: NZ_CP032707_1_1625124_1623208

5. acetyl adenylate:CoA acetyltransferase (rxn00176_c0), EC 6.2.1.1
   CoA + Acetyl adenylate -> H+ + AMP + Acetyl-CoA  (cytosol)
   Genes: NZ_CP032707_1_1625124_1623208

6. 3-aminopropanal:NAD+ oxidoreductase (rxn00653_c0), EC 1.2.1.5
   2 H+ + NADH + beta-Alanine <-> H2O + NAD + 3-Aminopropanal  (cytosol)
   Genes: NZ_CP032707_1_1326563_1327969 or NZ_CP032707_1_1634255_1632834 or NZ_CP032707_1_2027295_2025856

7. D-Glyceraldehyde:NAD+ oxidoreductase (rxn01286_c0), EC 1.2.1.3, 1.1.1.70
   H2O + NAD + D-Glyceraldehyde -> 2 H+ + NADH + Glycerate  (cytosol)
   Genes: NZ_CP032707_1_1326563_1327969 or NZ_CP032707_1_1634255_1632834 or NZ_CP032707_1_2027295_2025856

8. 4-Aminobutyraldehyde:NAD+ oxidoreductase (rxn01459_c0), EC 1.2.1.3, 1.1.1.70
   H2O + NADP + 4-Aminobutanal -> 2 H+ + NADPH + GABA  (cytosol)
   Genes: NZ_CP032707_1_1326563_1327969 or NZ_CP032707_1_1634255_1632834 or NZ_CP032707_1_2027295_2025856

9. 4-aminobutanal:NAD+ 1-oxidoreductase (rxn01851_c0), EC 1.2.1.3, 1.1.1.70
   H2O + NAD + 4-Aminobutanal -> 2 H+ + NADH + GABA  (cytosol)
   Genes: NZ_CP032707_1_1326563_1327969 or NZ_CP032707_1_1634255_1632834 or NZ_CP032707_1_2027295_2025856

10. Indole-3-acetaldehyde:NAD+ oxidoreductase (rxn01937_c0), EC 1.2.1.3, 1.1.1.70
   H2O + NAD + Indoleacetaldehyde <-> 2 H+ + NADH + Indoleacetate  (cytosol)
   Genes: NZ_CP032707_1_1326563_1327969 or NZ_CP032707_1_1634255_1632834 or NZ_CP032707_1_2027295_2025856

11. 2-Propyn-1-al:NAD+ oxidoreductase (rxn02106_c0), EC 1.2.1.3, 1.1.1.70
   H2O + NAD + 2-Propyn-1-al <-> 2 H+ + NADH + Propynoate  (cytosol)
   Genes: NZ_CP032707_1_1326563_1327969 or NZ_CP032707_1_1634255_1632834 or NZ_CP032707_1_2027295_2025856

12. D-Glucuronolactone:NAD+ oxidoreductase (rxn02122_c0), EC 1.2.1.3, 1.1.1.70
   2 H2O + NAD + Glucurone -> 3 H+ + NADH + D-Glucarate  (cytosol)
   Genes: NZ_CP032707_1_1326563_1327969 or NZ_CP032707_1_1634255_1632834 or NZ_CP032707_1_2027295_2025856

13. 4-Trimethylammoniobutanal:NAD+ 1-oxidoreductase (rxn02350_c0), EC 1.2.1.47
   H2O + NAD + 4-Trimethylammoniobutanal <-> 2 H+ + NADH + gamma-butyrobetaine  (cytosol)
   Genes: NZ_CP032707_1_1326563_1327969 or NZ_CP032707_1_1634273_1632831 or NZ_CP032707_1_2027115_2025856

14. 3,4-Dihydroxyphenylacetaldehyde:NAD+ oxidoreductase (rxn02364_c0), EC 1.2.1.29
   H2O + NAD + Protocatechuatealdehyde <-> 2 H+ + NADH + Homoprotocatechuate  (cytosol)
   Genes: NZ_CP032707_1_1326563_1327969 or NZ_CP032707_1_1634255_1632834 or NZ_CP032707_1_2027295_2025856

15. (S)-Methylmalonate semialdehyde:NAD+ oxidoreductase (rxn02729_c0), EC 1.2.1.3, 1.1.1.70
   H2O + NAD + 3-Oxo-2-methylpropanoate <-> 2 H+ + NADH + Methylmalonate  (cytosol)
   Genes: NZ_CP032707_1_1326563_1327969 or NZ_CP032707_1_1634255_1632834 or NZ_CP032707_1_2027295_2025856

16. Imidazole acetaldehyde:NAD+ oxidoreductase (rxn02853_c0), EC 1.2.1.3, 1.1.1.70
   H2O + NAD + Imidazole acetaldehyde <-> 2 H+ + NADH + 4-Imidazoleacetate  (cytosol)
   Genes: NZ_CP032707_1_1326563_1327969 or NZ_CP032707_1_1634255_1632834 or NZ_CP032707_1_2027295_2025856

17. 3alpha,7alpha-Dihydroxy-5beta-cholestan-26-al:NAD+ oxidoreductase (rxn03106_c0), EC 1.2.1.3, 1.1.1.70
   H2O + NAD + 3alpha,7alpha-Dihydroxy-5beta-cholestan-26-al <-> 2 H+ + NADH + 3alpha,7alpha-Dihydroxy-5beta-cholestanate  (cytosol)
   Genes: NZ_CP032707_1_1326563_1327969 or NZ_CP032707_1_1634255_1632834 or NZ_CP032707_1_2027295_2025856

18. 3,4-Dihydroxymandelaldehyde:NAD+ oxidoreductase (rxn03335_c0), EC 1.2.1.5
   H2O + NAD + 3,4-Dihydroxymandelaldehyde <-> 2 H+ + NADH + Dihydroxymandelic acid  (cytosol)
   Genes: NZ_CP032707_1_1326563_1327969 or NZ_CP032707_1_1634255_1632834 or NZ_CP032707_1_2027295_2025856

19. 3-Methoxy-4-hydroxyphenylglycolaldehyde:NAD+ oxidoreductase (rxn03343_c0), EC 1.2.1.5
   H2O + NAD + 3-Methoxy-4-hydroxyphenylglycolaldehyde <-> 2 H+ + NADH + Vanillylmandelic acid  (cytosol)
   Genes: NZ_CP032707_1_1326563_1327969 or NZ_CP032707_1_1634255_1632834 or NZ_CP032707_1_2027295_2025856

20. 5-Hydroxyindoleacetaldehyde:NAD+ oxidoreductase (rxn03354_c0), EC 1.2.1.3, 1.1.1.70
   H2O + NAD + 5-Hydroxyindoleacetaldehyde <-> 2 H+ + NADH + 5-Hydroxyindoleacetate  (cytosol)
   Genes: NZ_CP032707_1_1326563_1327969 or NZ_CP032707_1_1634255_1632834 or NZ_CP032707_1_2027295_2025856

21. N4-Acetylaminobutanal:NAD+ oxidoreductase (rxn03423_c0), EC 1.2.1.3, 1.1.1.70
   H2O + NAD + N4-Acetylaminobutanal <-> 2 H+ + NADH + 4-Acetamidobutanoate  (cytosol)
   Genes: NZ_CP032707_1_1326563_1327969 or NZ_CP032707_1_1634255_1632834 or NZ_CP032707_1_2027295_2025856

22. Chloroacetaldehyde:NAD+ oxidoreductase (rxn03598_c0), EC 1.2.1.3, 1.1.1.70
   H2O + NAD + 2-Chloroethanal <-> 2 H+ + NADH + Chloroacetic acid  (cytosol)
   Genes: NZ_CP032707_1_1326563_1327969 or NZ_CP032707_1_1634255_1632834 or NZ_CP032707_1_2027295_2025856

23. Aldehyde:NAD+ oxidoreductase (rxn04234_c0), EC 1.2.1.3, 1.1.1.70
   H2O + NAD + Perillaldehyde <-> 2 H+ + NADH + Perillic acid  (cytosol)
   Genes: NZ_CP032707_1_1326563_1327969 or NZ_CP032707_1_1634255_1632834 or NZ_CP032707_1_2027295_2025856

24. 1-octanal dehydrogenase (NAD+) (rxn09975_c0), EC 1.2.1.3, 1.1.1.70
   H2O + NAD + octanal <-> 2 H+ + NADH + octanoate  (cytosol)
   Genes: NZ_CP032707_1_1326563_1327969 or NZ_CP032707_1_1634255_1632834 or NZ_CP032707_1_2027295_2025856

25. fatty aldehyde dehydrogenase (rxn19124_c0), EC 1.2.1.3, 1.1.1.70
   H2O + NAD + 1-Octanal <-> 2 H+ + NADH + octanoate  (cytosol)
   Genes: NZ_CP032707_1_1326563_1327969 or NZ_CP032707_1_1634255_1632834 or NZ_CP032707_1_2027295_2025856

26. 3-Butyn-1-al:NAD+ oxidoreductase (rxn33160_c0), EC 1.2.1.3, 1.1.1.70
   H2O + NAD + 3-Butyn-1-al <-> 2 H+ + NADH + 3-Butynoate  (cytosol)
   Genes: NZ_CP032707_1_1326563_1327969 or NZ_CP032707_1_1634255_1632834 or NZ_CP032707_1_2027295_2025856

Genes: NZ_CP032707_1_1625124_1623208, NZ_CP032707_1_1326563_1327969, NZ_CP032707_1_1634255_1632834, NZ_CP032707_1_2027115_2025856, NZ_CP032707_1_2027295_2025856, NZ_CP032707_1_1634273_1632831